One subsystem of AGORA 1.03 Corynebacterium ammoniagenes DSM 20306, a genome-scale metabolic model of Corynebacterium ammoniagenes DSM 20306: 13 reactions and 19 genes.

reaction | equation | compartment | EC | gene rule | PMID
2-Hydroxybutyrate:NAD+ Oxidoreductase | 2-Hydroxybutyrate + NAD+ <=> 2-Oxobutanoate + H+ + NADH | cytosol | 1.1.1.27 | g.2775.peg.2101 or g.2775.peg.836 | -
Acetoacetyl Coenzyme A:Acetate Coa-Transferase | acetoacetate + ATP + CoA => Acetoacetyl-CoA + AMP + Diphosphate | cytosol | 6.2.1.16 | unknown gene and (g.2775.peg.1854 or g.2775.peg.2414 or g.2775.peg.2402 or g.2775.peg.65 or g.2775.peg.2102 or g.2775.peg.2434) | -
(S)-Methylmalonyl-CoA hydrolase | H2O + (S)-methylmalonyl-CoA(5-) => Methylmalonate + CoA + H+ | cytosol | - | g.2775.peg.475 | -
3-Oxopropanoate:NADP+ oxidoreductase (decarboxylating, CoA-acetylating) | CoA + 3-oxopropanoate + NADP+ <=> H+ + Malonyl-CoA + NADPH | cytosol | - | g.2775.peg.1186 | -
Malonyl CoA pyruvate carboxytransferase | Malonyl-CoA + pyruvate <=> Acetyl-CoA + Oxaloacetate | cytosol | - | g.2775.peg.1414 | -
2-Methylcitrate Synthase | H2O + Oxaloacetate + Propanoyl-CoA => 2-methylcitrate(3-) + CoA + H+ | cytosol | 2.3.3.5 | g.2775.peg.1565 | -
2-methylcitrate dehydratase | 2-methylcitrate(3-) => (Z)-but-2-ene-1,2,3-tricarboxylate + H2O | cytosol | 4.2.1.79 | g.2775.peg.410 or g.2775.peg.1162 | -
2-Methylisocitrate Dehydratase | (Z)-but-2-ene-1,2,3-tricarboxylate + H2O <=> (2S,3R)-3-hydroxybutane-1,2,3-tricarboxylate | cytosol | 4.2.1.99 | g.2775.peg.1901 | -
methylisocitrate lyase | (2S,3R)-3-hydroxybutane-1,2,3-tricarboxylate <=> pyruvate + Succinate | cytosol | 4.1.3.30 | g.2775.peg.1328 | -
S 2 Methyl 3 oxopropanoyl CoA pyruvate carboxyltransferase | (S)-methylmalonyl-CoA(5-) + pyruvate <=> Oxaloacetate + Propanoyl-CoA | cytosol | - | g.2775.peg.1414 | -
Phosphate acetyltransferase | phosphate + Propanoyl-CoA => CoA + Propanoyl phosphate | cytosol | 2.3.1.222, 2.3.1.8 | g.2775.peg.828 | -
Propionate kinase | ADP + Propanoyl phosphate <=> ATP + propionate | cytosol | 2.7.2.15 | g.2775.peg.553 | -
Acetate Coenzyme A Ligase (ADP-Forming) | ATP + CoA + propionate => ADP + phosphate + Propanoyl-CoA | cytosol | 6.2.1.13 | unknown gene and g.2775.peg.1830 | -

Subsystem: Propanoate metabolism